One subsystem of SRR9205791.asm1 (Gibbons-Lab/2021_microbiome_course_data), a genome-scale metabolic model of an organism or community that the file does not name: 3 reactions and 2 genes.
The model file names no subsystems; reactions are grouped by the subsystem or pathway that their identifiers have in BiGG, VMH, KEGG or MetaCyc, so a group may be only a fragment of its pathway.

reaction | equation | compartment | EC | gene rule | PMID
Amidase | Acetamide + H2O → Acetate + Ammonium | cytosol | 3.5.1.4 | k141_117_47 | -
Choline dehydrogenase | Choline + Nicotinamide adenine dinucleotide → Betaine aldehyde + H+ + Nicotinamide adenine dinucleotide - reduced | cytosol | 1.1.1.1 | k141_115_28 | -
NH4OH dissociation | H+ + Ammonium hydroxide ⇌ H2O + Ammonium | cytosol | - | - | -

Subsystem: Other Amino Acid Metabolism